Nucleotide salvage pathway in Porphyromonadaceae nov ERR2221374
Subsystem of AGORA2 Porphyromonadaceae nov ERR2221374, a genome-scale metabolic model of Porphyromonadaceae nov ERR2221374, version 2.01. It holds 3 reactions and 2 genes.
Reactions are grouped by the subsystem they have in other AGORA2 strains.

1. Guanine Phosphoribosyltransferase (GUAPRT), EC 2.4.2.22, 2.4.2.7, 2.4.2.8
   Guanine + 5-Phospho-alpha-D-ribose 1-diphosphate => GMP + Diphosphate  (cytoplasm)
   Genes: ERR2221374.contigs.RAST.CDS.3338
   Rhea 25427; KEGG R01229; MetaNetX MNXR100409

2. Hypoxanthine Phosphoribosyltransferase (Hypoxanthine) (HXPRT), EC 2.4.2.8
   Hypoxanthine + 5-Phospho-alpha-D-ribose 1-diphosphate => IMP + Diphosphate  (cytoplasm)
   Genes: ERR2221374.contigs.RAST.CDS.3338
   Rhea 17976; KEGG R01132; MetaNetX MNXR100752

3. uracil phosphoribosyltransferase (UPPRT), EC 2.4.2.9
   5-Phospho-alpha-D-ribose 1-diphosphate + uracil => Diphosphate + UMP  (cytoplasm)
   Genes: ERR2221374.contigs.RAST.CDS.2750 and unknown gene
   KEGG R00966; MetaNetX MNXR105142